1392476.3 (emmamglass/PATHGENN): One carbon pool by folate
Organism: Staphylococcus aureus subsp. aureus 6850
13 reactions and 11 genes.
The model file names no subsystems; reactions are grouped by the subsystem or pathway that their identifiers have in BiGG, VMH, KEGG or MetaCyc, so a group may be only a fragment of its pathway.
Gene identifiers with a prefix, such as lpil:LIP_0154, appear to be sequence matches in KEGG and can belong to other species.

1. 5-Formyltetrahydrofolate Cyclo-Ligase (rxn32228_c), EC 6.3.3.2
   5-Formyltetrahydrofolate + ATP -> 5-10-Methenyltetrahydrofolate + ADP + Phosphate  (cytosol)
   Genes: lpil:LIP_0154 or saue:RSAU_001415 or rum:CK1_06990

2. Methenyltetrahydrofolate Cyclohydrolase (rxn35246_c), EC 3.5.4.9
   H+ + 10-Formyltetrahydrofolate <-> H2O + 5-10-Methenyltetrahydrofolate  (cytosol)
   Genes: suu:M013TW_0995

3. Methylenetetrahydrofolate Dehydrogenase (Nadp+) (rxn32777_c), EC 1.5.1.5
   NADPH + 5-10-Methenyltetrahydrofolate <-> NADP + 5-10-Methylenetetrahydrofolate  (cytosol)
   Genes: suu:M013TW_0995

4. N2-Formyl-N1-(5-phospho-D-ribosyl)glycinamide formyltransferase (rxn35343_c), EC 2.1.2.2
   2 H+ + Tetrahydrofolate + N-Formyl-GAR <-> H2O + 5-10-Methenyltetrahydrofolate + GAR  (cytosol)
   Genes: saue:RSAU_000959

5. RXN-6321 (rxn24149_c), EC 2.1.2.10
   H+ + 5-Formyltetrahydrofolate -> H2O + 5-10-Methenyltetrahydrofolate  (cytosol)
   Genes: saue:RSAU_001403

6. 10-Formyltetrahydrofolate:L-methionyl-tRNA N-formyltransferase (rxn30128_c), EC 2.1.2.9
   10-Formyltetrahydrofolate + L-Methionyl-tRNA <-> N-Formylmethionyl-tRNA + H+ + Tetrahydrofolate  (cytosol)
   Genes: esi:Exig_1926 or saue:RSAU_001098 or eat:EAT1b_2867

7. Formate--Tetrahydrofolate Ligase (rxn31923_c), EC 6.3.4.3
   ATP + Formate + Tetrahydrofolate <-> ADP + Phosphate + 10-Formyltetrahydrofolate  (cytosol)
   Genes: suu:M013TW_1746

8. 5,6,7,8-Tetrahydrofolate:Nadp+ Oxidoreductase (rxn12649_c), EC 1.5.1.3
   Folate + 2 NADPH + 2 H+ <-> 2 NADP + Tetrahydrofolate  (cytosol)
   Genes: sau:SA1259

9. 5,6,7,8-tetrahydrofolate:NADP+ oxidoreductase (rxn30104_c), EC 1.5.1.3
   NADP + Tetrahydrofolate <-> NADPH + H+ + Dihydrofolate  (cytosol)
   Genes: sau:SA1259

10. Dihydrofolate:NAD+ oxidoreductase (rxn01601_c), EC 1.5.1.3
   NAD + Dihydrofolate <-> NADH + H+ + Folate  (cytosol)
   Genes: sau:SA1259

11. 5,6,7,8-Tetrahydrofolate:NAD+ oxidoreductase (rxn14120_c), EC 1.5.1.3
   2 NAD + Tetrahydrofolate <-> 2 NADH + 2 H+ + Folate  (cytosol)
   Genes: sau:SA1259

12. Dihydrofolate:NADP+ oxidoreductase (rxn01602_c), EC 1.5.1.3
   NADP + Dihydrofolate <-> NADPH + H+ + Folate  (cytosol)
   Genes: sau:SA1259

13. 5,6,7,8-Tetrahydrofolate:NAD+ oxidoreductase (rxn32434_c), EC 1.5.1.3
   NADH + H+ + Dihydrofolate <-> NAD + Tetrahydrofolate  (cytosol)
   Genes: sau:SA1259